A KEGG organism pathway
Organism: Rhizobium sp. SL42 (Prokaryotes > Bacteria > Alphaproteobacteria > Rhizobium)
The steps and any description are KEGG's general ones. This genome's genes are matched to them by orthology.
Only part of this genome's gene assignments is listed here.

[Genes]
- rpoB (IM739_10725): DNA-directed RNA polymerase subunit beta [K03043; EC 2.7.7.6]
- IM739_09265: DNA-directed RNA polymerase subunit omega [K03060; EC 2.7.7.6]

Name of this pathway: RNA polymerase - Rhizobium sp. SL42
KEGG pathway rhiu03020
Class: Genetic Information Processing > Transcription
